Model Exported from COBRA Toolbox (Sami990/Methanogens): Terpenoid backbone biosynthesis; rn01100 Metabolic pathways; rn01110 Biosynthesis of secondary metabolites
Organism: an organism or community that the file does not name
8 reactions.

- ATP; Adenosine 5'-triphosphate + (R)-Mevalonate; Mevalonic acid; 3,5-Dihydroxy-3-methylvaleric acid; (3R)-3,5-Dihydroxy-3-methylpentanoic acid; (R)-Mevalonic acid <-> ADP; Adenosine 5'-diphosphate + (R)-5-Phosphomevalonate; (R)-5-Phosphomevalonic acid; (R)-Mevalonic acid 5-phosphate in the cytoplasm. ATP:(R)-mevalonate 5-phosphotransferase (EC 2.7.1.36), no gene assigned.
- ATP; Adenosine 5'-triphosphate + Isopentenyl phosphate; 3-Methylbut-3-en-1-yl phosphate <-> ADP; Adenosine 5'-diphosphate + Isopentenyl diphosphate; Delta3-Isopentenyl diphosphate; Delta3-Methyl-3-butenyl diphosphate; 3-Methylbut-3-en-1-yl diphosphate in the cytoplasm. ATP:isopentenyl phosphate phosphotransferase (EC 2.7.4.26), no gene assigned.
- Isopentenyl diphosphate; Delta3-Isopentenyl diphosphate; Delta3-Methyl-3-butenyl diphosphate; 3-Methylbut-3-en-1-yl diphosphate <-> Dimethylallyl diphosphate; 2-Isopentenyl diphosphate; Delta2-Isopentenyl diphosphate; Dimethylallyl pyrophosphate; DMAPP; Monoprenyl diphosphate; Prenyl diphosphate in the cytoplasm. isopentenyl-diphosphate Delta3-Delta2-isomerase (EC 5.3.3.2), no gene assigned.
- Isopentenyl diphosphate; Delta3-Isopentenyl diphosphate; Delta3-Methyl-3-butenyl diphosphate; 3-Methylbut-3-en-1-yl diphosphate + Dimethylallyl diphosphate; 2-Isopentenyl diphosphate; Delta2-Isopentenyl diphosphate; Dimethylallyl pyrophosphate; DMAPP; Monoprenyl diphosphate; Prenyl diphosphate <-> Diphosphate; Diphosphoric acid; Pyrophosphate; Pyrophosphoric acid; PPi + Geranyl diphosphate in the cytoplasm. dimethylallyl-diphosphate:isopentenyl-diphosphate dimethylallyltranstransferase (EC 2.5.1.1), no gene assigned.
- Isopentenyl diphosphate; Delta3-Isopentenyl diphosphate; Delta3-Methyl-3-butenyl diphosphate; 3-Methylbut-3-en-1-yl diphosphate + Geranyl diphosphate <-> Diphosphate; Diphosphoric acid; Pyrophosphate; Pyrophosphoric acid; PPi + trans,trans-Farnesyl diphosphate; Farnesyl diphosphate; Farnesyl pyrophosphate; 2-trans,6-trans-Farnesyl diphosphate; (2E,6E)-Farnesyl diphosphate in the cytoplasm. geranyl-diphosphate:isopentenyl-diphosphate geranyltrans-transferase (EC 2.5.1.10), no gene assigned.
- Isopentenyl diphosphate; Delta3-Isopentenyl diphosphate; Delta3-Methyl-3-butenyl diphosphate; 3-Methylbut-3-en-1-yl diphosphate + trans,trans-Farnesyl diphosphate; Farnesyl diphosphate; Farnesyl pyrophosphate; 2-trans,6-trans-Farnesyl diphosphate; (2E,6E)-Farnesyl diphosphate <-> Diphosphate; Diphosphoric acid; Pyrophosphate; Pyrophosphoric acid; PPi + Geranylgeranyl diphosphate; Geranylgeranyl pyrophosphate; all-trans-Geranylgeranyl diphosphate; all-trans-Geranylgeranyl pyrophosphate; (2E,6E,10E)-3,7,11,15-Tetramethylhexadeca-2,6,10,14-tetraen-1-yl diphosphate in the cytoplasm. trans,trans-farnesyl-diphosphate:isopentenyl-diphosphate farnesyltranstransferase (EC 2.5.1.29), no gene assigned.
- (R)-5-Phosphomevalonate; (R)-5-Phosphomevalonic acid; (R)-Mevalonic acid 5-phosphate <-> H2O; Water + trans-Anhydromevalonate 5-phosphate; trans-Anhydromevalonate phosphate; tAHMP; (2E)-3-Methyl-5-phosphooxypent-2-enoate in the cytoplasm. (R)-5-phosphomevalonate hydro-lyase (EC 4.2.1.182), no gene assigned.
- trans-Anhydromevalonate 5-phosphate; trans-Anhydromevalonate phosphate; tAHMP; (2E)-3-Methyl-5-phosphooxypent-2-enoate <-> CO2; Carbon dioxide + Isopentenyl phosphate; 3-Methylbut-3-en-1-yl phosphate in the cytoplasm. trans-anhydromevalonate 5-phosphate carboxy-lyase;; (2E)-3-methyl-5-phosphooxypent-2-enoate carboxy-lyase (EC 4.1.1.126), no gene assigned.